One subsystem of 722438.5 (emmamglass/Bacterial_Pathogens_GENRE_Database), a genome-scale metabolic model of Mycoplasmoides pneumoniae FH: 6 reactions and 5 genes.
The model file names no subsystems; reactions are grouped by the subsystem or pathway that their identifiers have in BiGG, VMH, KEGG or MetaCyc, so a group may be only a fragment of its pathway.
Gene identifiers with a prefix, such as mpn:MPN420, appear to be sequence matches in KEGG and can belong to other species.

1. Glycerophosphodiester phosphodiesterase (Glycerophosphoethanolamine), EC 3.1.4.2, 3.1.4.46
   Glycerophosphoethanolamine + H2O → Aminoethanol + H+ + Glycerol-3-phosphate  (cytosol)
   Genes: mpn:MPN420 or mpm:MPNA5660

2. RXN-6841, EC 1.1.5.3, 1.1.99.5
   FAD + Glycerol-3-phosphate ⇌ FADH2 + Glycerone-phosphate  (cytosol)
   Genes: mpm:MPNA0510

3. CDPdiacylglycerol:sn-glycerol-3-phosphate 3-phosphatidyltransferase, EC 2.7.8.5
   Glycerol-3-phosphate + CDP-diacylglycerol ⇌ Phosphatidylglycerophosphate + CMP + H+  (cytosol)
   Genes: mpm:MPNA2530

4. Sn-Glycero-3-Phosphocholine Glycerophosphohydrolase, EC 3.1.4.2, 3.1.4.46
   Glycerophosphocholine + H2O → Choline + H+ + Glycerol-3-phosphate  (cytosol)
   Genes: mpn:MPN420 or mpm:MPNA5660

5. CTP:phosphatidate cytidyltransferase, EC 2.7.7.41
   CTP + 1,2-diacyl-sn-glycerol 3-phosphate ⇌ CDP-diacylglycerol + PPi  (cytosol)
   Genes: mpm:MPNA6370

6. 2,3-bis-(O-phytanyl)-sn-glycerol 1-phosphate:acceptor oxidoreductase, EC 1.3.99.34
   A + (2S)-2,3-bis{[(3R,7R,11R)-3,7,11,15-tetramethylhexadecyl]oxy}propyl phosphate ⇌ 2,3-Bis-O-(geranylgeranyl)glycerol 1-phosphate + AH2  (cytosol)

Genes: mpn:MPN420, mpm:MPNA5660, mpm:MPNA0510, mpm:MPNA6370, mpm:MPNA2530

Subsystem: Glycerophospholipid metabolism